AGORA 1.03 Blautia wexlerae DSM 19850: Purine synthesis
Organism: Blautia wexlerae DSM 19850
11 reactions and 11 genes.

1. adenylsuccinate lyase (ADSL1r), EC 4.3.2.2
   N6-(1,2-Dicarboxyethyl)-AMP <=> AMP + Fumarate  (cytosol)
   Genes: g.207068.CDS.2658 or g.207068.CDS.2658

2. adenylosuccinate lyase (ADSL2r), EC 4.3.2.2
   (S)-2-[5-Amino-1-(5-phospho-D-ribosyl)imidazole-4-carboxamido]succinate <=> 5-Amino-1-(5-Phospho-D-ribosyl)imidazole-4-carboxamide + Fumarate  (cytosol)
   Genes: g.207068.CDS.2658 or g.207068.CDS.2658

3. Phosphoribosylaminoimidazolecarboxamide Formyltransferase (AICART), EC 2.1.2.3
   10-Formyltetrahydrofolate + 5-Amino-1-(5-Phospho-D-ribosyl)imidazole-4-carboxamide <=> 5-Formamido-1-(5-phospho-D-ribosyl)imidazole-4-carboxamide + 5,6,7,8-Tetrahydrofolate  (cytosol)
   Genes: g.207068.CDS.2517 and g.207068.CDS.2517

4. IMP Cyclohydrolase (IMPC), EC 2.1.2.3, 3.5.4.10
   H2O + IMP <=> 5-Formamido-1-(5-phospho-D-ribosyl)imidazole-4-carboxamide  (cytosol)
   Genes: g.207068.CDS.2517 and g.207068.CDS.2517

5. Glutamine Phosphoribosyldiphosphate Amidotransferase (GLUPRT), EC 2.4.2.14
   L-glutamine + H2O + 5-Phospho-alpha-D-ribose 1-diphosphate => L-glutamate(1-) + Diphosphate + 5-Phospho-beta-D-ribosylamine  (cytosol)
   Genes: (g.207068.CDS.2258 or g.207068.CDS.2348) or g.207068.CDS.2821

6. phosphoribosylglycinamide synthetase (PRAGS)
   ATP + Glycine + 5-Phospho-beta-D-ribosylamine => ADP + N1-(5-Phospho-D-ribosyl)glycinamide + H+ + phosphate  (cytosol)
   Genes: g.207068.CDS.2949

7. phosphoribosylglycinamide formyltransferase, irreversible (GARFTi)
   10-Formyltetrahydrofolate + N1-(5-Phospho-D-ribosyl)glycinamide => N2-Formyl-N1-(5-phospho-D-ribosyl)glycinamide + H+ + 5,6,7,8-Tetrahydrofolate  (cytosol)
   Genes: g.207068.CDS.2257 or g.207068.CDS.2257

8. Phosphoribosylformylglycinamidine Synthase (PRFGS), EC 6.3.5.3
   ATP + N2-Formyl-N1-(5-phospho-D-ribosyl)glycinamide + L-glutamine + H2O => ADP + 2-(Formamido)-N1-(5-phospho-D-ribosyl)acetamidine + L-glutamate(1-) + H+ + phosphate  (cytosol)
   Genes: g.207068.CDS.3564 and unknown gene and g.207068.CDS.3564

9. phosphoribosylaminoimidazole synthase (PRAIS), EC 6.3.3.1
   ATP + 2-(Formamido)-N1-(5-phospho-D-ribosyl)acetamidine => ADP + 5-amino-1-(5-phospho-D-ribosyl)imidazole + 2 H+ + phosphate  (cytosol)
   Genes: g.207068.CDS.2365 or g.207068.CDS.2365

10. Phosphoribosylaminoimidazole carboxylase (AIRC4)
   5-amino-1-(5-phospho-D-ribosyl)imidazole + ATP + Bicarbonate => 5-amino-1-(5-phospho-D-ribosyl)imidazole-4-carboxylate + ADP + H+ + phosphate  (cytosol)
   Genes: g.207068.CDS.2253 and unknown gene

11. phosphoribosylaminoimidazolesuccinocarboxamide synthase (PRASCSi), EC 6.3.2.6
   5-amino-1-(5-phospho-D-ribosyl)imidazole-4-carboxylate + L-aspartate(1-) + ATP => (S)-2-[5-Amino-1-(5-phospho-D-ribosyl)imidazole-4-carboxamido]succinate + ADP + H+ + phosphate  (cytosol)
   Genes: g.207068.CDS.37 or g.207068.CDS.2365